One subsystem of Bacillus_SEED_model (itsamit/GCM), a genome-scale metabolic model of Niallia circulans: 6 reactions and 4 genes.
The model file names no subsystems; reactions are grouped by the subsystem or pathway that their identifiers have in BiGG, VMH, KEGG or MetaCyc, so a group may be only a fragment of its pathway.

1. 5-Hydroxykynurenamine decarboxy-lyase, EC 4.1.1.28
   CO2 + 5-Hydroxykynurenamine <=> H+ + 5-Hydroxykynurenine  (cytosol_0)
   Genes: fig|6666666.1052199.peg.617

2. L-Tryptophan decarboxy-lyase, EC 4.1.1.105, 4.1.1.28
   L-Tryptophan + H+ => CO2 + Tryptamine  (cytosol_0)
   Genes: fig|6666666.1052199.peg.617

3. rxn03366, EC 1.2.1.-
   H2O + NADP + 5-(2'-Formylethyl)-4,6-dihydroxypicolinate <=> NADPH + 2 H+ + 5-(2'-Carboxyethyl)-4,6-dihydroxypicolinate  (cytosol_0)
   Genes: fig|6666666.1052199.peg.1262

4. rxn03365, EC 1.2.1.-
   H2O + NAD + 5-(2'-Formylethyl)-4,6-dihydroxypicolinate <=> NADH + 2 H+ + 5-(2'-Carboxyethyl)-4,6-dihydroxypicolinate  (cytosol_0)
   Genes: fig|6666666.1052199.peg.1262

5. 5-Hydroxy-L-tryptophan decarboxy-lyase, EC 4.1.1.28
   H+ + 5-Hydroxy-L-tryptophan <=> CO2 + Serotonin  (cytosol_0)
   Genes: fig|6666666.1052199.peg.617

6. Indole-3-acetamide amidohydrolase, EC 3.5.1.4
   H2O + Indole-3-acetamide => NH3 + Indoleacetate  (cytosol_0)
   Genes: fig|6666666.1052199.peg.1528 or fig|6666666.1052199.peg.830

Genes: fig|6666666.1052199.peg.617, fig|6666666.1052199.peg.1262, fig|6666666.1052199.peg.1528, fig|6666666.1052199.peg.830

Subsystem: Tryptophan metabolism